AGORA2 Fusobacterium nucleatum subsp animalis 3 1 33: Peptide metabolism
Organism: Fusobacterium nucleatum subsp animalis 3 1 33
18 reactions and 4 genes.

reaction | equation | compartment | EC | gene rule | PMID
Hydrolysis of L-alanyl-L-aspartate | L-alanyl-L-aspartate + H2O <-> L-alanine + L-aspartate | cytosol | 3.4.11.23 | 469603.3.peg.1005 or 469603.3.peg.1863 or 469603.3.peg.271 or 469603.3.peg.290 | -
Hydrolysis of L-alanyl-L-glutamine | L-alanyl-L-glutamine + H2O <-> L-alanine + L-glutamine | cytosol | 3.4.11.23 | 469603.3.peg.1005 or 469603.3.peg.1863 or 469603.3.peg.271 or 469603.3.peg.290 | -
Hydrolysis of L-alanyl-L-glutamate | L-alanyl-L-glutamate + H2O <-> L-alanine + L-glutamate | cytosol | 3.4.11.23 | 469603.3.peg.1005 or 469603.3.peg.1863 or 469603.3.peg.271 or 469603.3.peg.290 | -
Hydrolysis of L-alanylglycine | L-alanylglycine + H2O <-> L-alanine + Glycine | cytosol | 3.4.11.23 | 469603.3.peg.1005 or 469603.3.peg.1863 or 469603.3.peg.271 or 469603.3.peg.290 | -
Hydrolysis of L-alanyl-L-histidine | L-alanyl-L-histidine + H2O <-> L-alanine + L-histidine | cytosol | 3.4.11.23 | 469603.3.peg.1005 or 469603.3.peg.1863 or 469603.3.peg.271 or 469603.3.peg.290 | -
Hydrolysis of L-alanyl-L-leucine | L-alanyl-L-leucine + H2O <-> L-alanine + L-leucine | cytosol | 3.4.11.23 | 469603.3.peg.1005 or 469603.3.peg.1863 or 469603.3.peg.271 or 469603.3.peg.290 | -
Hydrolysis of L-alanyl-L-threonine | L-alanyl-L-threonine + H2O <-> L-alanine + L-threonine | cytosol | 3.4.11.23 | 469603.3.peg.1005 or 469603.3.peg.1863 or 469603.3.peg.271 or 469603.3.peg.290 | -
Hydrolysis of L-methionyl-L-alanine | H2O + L-methionyl-L-alanine <-> L-alanine + L-methionine | cytosol | 3.4.11.23 | 469603.3.peg.1005 or 469603.3.peg.1863 or 469603.3.peg.271 or 469603.3.peg.290 | -
Hydrolysis of Glycyl-L-methionine | Glycyl-L-methionine + H2O <-> Glycine + L-methionine | cytosol | 3.4.11.23 | 469603.3.peg.1005 or 469603.3.peg.1863 or 469603.3.peg.271 or 469603.3.peg.290 | -
Hydrolysis of Glycyl-L-asparagine | Glycyl-L-asparagine + H2O <-> L-asparagine + Glycine | cytosol | 3.4.11.23 | 469603.3.peg.1005 or 469603.3.peg.1863 or 469603.3.peg.271 or 469603.3.peg.290 | -
Hydrolysis of Glycyl-L-aspartate | Glycyl-L-aspartate + H2O <-> L-aspartate + Glycine | cytosol | 3.4.11.23 | 469603.3.peg.1005 or 469603.3.peg.1863 or 469603.3.peg.271 or 469603.3.peg.290 | -
Hydrolysis of Glycyl-L-glutamine | Glycyl-L-glutamine + H2O <-> L-glutamine + Glycine | cytosol | 3.4.11.23 | 469603.3.peg.1005 or 469603.3.peg.1863 or 469603.3.peg.271 or 469603.3.peg.290 | -
Hydrolysis of Glycyl-L-glutamate | Glycyl-L-glutamate + H2O <-> L-glutamate + Glycine | cytosol | 3.4.11.23 | 469603.3.peg.1005 or 469603.3.peg.1863 or 469603.3.peg.271 or 469603.3.peg.290 | -
Hydrolysis of Glycylleucine | Glycylleucine + H2O <-> Glycine + L-leucine | cytosol | 3.4.11.2 | 469603.3.peg.1005 or 469603.3.peg.1863 or 469603.3.peg.271 or 469603.3.peg.290 | -
Hydrolysis of Glycylphenylalanine | Glycylphenylalanine + H2O <-> Glycine + L-phenylalanine | cytosol | 3.4.11.2 | 469603.3.peg.1005 or 469603.3.peg.1863 or 469603.3.peg.271 or 469603.3.peg.290 | -
Hydrolysis of Prolylglycine | Glycylproline + H2O <-> Glycine + L-proline | cytosol | 3.4.13.18 | 469603.3.peg.1005 or 469603.3.peg.1863 or 469603.3.peg.271 or 469603.3.peg.290 | -
Hydrolysis of Glycyl-L-tyrosine | Glycyl-L-tyrosine + H2O <-> Glycine + L-tyrosine | cytosol | 3.4.11.23 | 469603.3.peg.1005 or 469603.3.peg.1863 or 469603.3.peg.271 or 469603.3.peg.290 | -
Gly-Cys aminopeptidase | Gly-Cys + H2O -> L-cysteine + Glycine | cytosol | - | 469603.3.peg.1005 or 469603.3.peg.1863 or 469603.3.peg.271 or 469603.3.peg.290 | -